metacyc_16_0_correct_with_REVERSE (sthiele/pyasp): superpathway of histidine, purine, and pyrimidine biosynthesis
Organism: an organism or community that the file does not name
9 reactions.
The model file names no subsystems; reactions are grouped by the subsystem or pathway that their identifiers have in BiGG, VMH, KEGG or MetaCyc, so a group may be only a fragment of its pathway.

1. dihydoorotic acid dehydrogenase (quinone8) (DIHYDROOROTATE-DEHYDROGENASE-RXN)
   an electron-transfer-related quinone: + (S)-dihydroorotate: C5H5N2O4 -> an electron-transfer-related quinol: + orotate: C5H3N2O4  (CCO-CYTOSOL)

2. Orotidine-5'-phosphate:pyrophosphate phosphoribosyltransferase (OROPRIBTRANS-RXN)
   orotidine-5+-phosphate: C10H10N2O11P + diphosphate: HO7P2 <-> 5-phospho-alpha-D-ribose 1-diphosphate: C5H8O14P3 + orotate: C5H3N2O4  (CCO-CYTOSOL)

3. ATP:D-ribose-5-phosphate pyrophosphotransferase (PRPPSYN-RXN)
   ATP: C10H12N5O13P3 + D-ribose-5-phosphate: C5H9O8P <-> H+: H + 5-phospho-alpha-D-ribose 1-diphosphate: C5H8O14P3 + AMP: C10H12N5O7P  (CCO-CYTOSOL)

4. Carbamoyl-phosphate:L-aspartate carbamoyltransferase (ASPCARBTRANS-RXN)
   L-aspartate: C4H6NO4 + carbamoyl-phosphate: CH2NO5P <-> H+: H + N-carbamoyl-L-aspartate: C5H6N2O5 + phosphate: HO4P  (CCO-CYTOSOL)

5. (S)-Dihydroorotate amidohydrolase (DIHYDROOROT-RXN)
   (S)-dihydroorotate: C5H5N2O4 + H2O: H2O <-> H+: H + N-carbamoyl-L-aspartate: C5H6N2O5  (CCO-CYTOSOL)

6. Orotidine-5'-phosphate carboxy-lyase (OROTPDECARB-RXN)
   H+: H + orotidine-5+-phosphate: C10H10N2O11P -> CO2: CO2 + uridine-5+-phosphate: C9H11N2O9P  (CCO-CYTOSOL)

7. ATP:nucleoside-phosphate phosphotransferase (RXN-12002)
   ATP: C10H12N5O13P3 + uridine-5+-phosphate: C9H11N2O9P <-> ADP: C10H12N5O10P2 + UDP: C9H11N2O12P2  (CCO-CYTOSOL)

8. ATP:nucleoside-diphosphate phosphatransferase (UDPKIN-RXN)
   UDP: C9H11N2O12P2 + ATP: C10H12N5O13P3 -> UTP: C9H11N2O15P3 + ADP: C10H12N5O10P2  (CCO-CYTOSOL)

9. UTP:ammonia ligase(ADP-forming) (CTPSYN-RXN)
   ATP: C10H12N5O13P3 + UTP: C9H11N2O15P3 + L-glutamine: C5H10N2O3 + H2O: H2O -> 2 H+: H + ADP: C10H12N5O10P2 + phosphate: HO4P + CTP: C9H12N3O14P3 + L-glutamate: C5H8NO4  (CCO-CYTOSOL)